. (ModelSEED/MicrobiomeNotebooks): Histidine metabolism
Organism: Bacteroides fragilis
16 reactions and 16 genes.
The model file names no subsystems; reactions are grouped by the subsystem or pathway that their identifiers have in BiGG, VMH, KEGG or MetaCyc, so a group may be only a fragment of its pathway.

1. 5-Amino-2-oxopentanoate:2-oxoglutarate aminotransferase, EC 2.6.1.9
   2-Oxoglutarate + L-histidinol-phosphate <=> L-Glutamate + imidazole acetol-phosphate  (cytosol)
   Genes: DNPFAC_20125

2. 5-Formiminotetrahydrofolate:L-glutamate N-formiminotransferase, EC 2.1.2.5
   L-Glutamate + 5-Formiminotetrahydrofolate <=> Tetrahydrofolate + N-Formimino-L-glutamate  (cytosol)
   Genes: DNPFAC_01905 or DNPFAC_01905

3. 1-(5-phospho-D-ribosyl)-ATP:diphosphate phospho-alpha-D-ribosyl-transferase, EC 2.4.2.17
   ATP + PRPP => PPi + H+ + Phosphoribosyl-ATP  (cytosol)
   Genes: DNPFAC_20135 or DNPFAC_20135

4. Phosphoribosyl-ATP pyrophosphohydrolase, EC 3.6.1.31
   H2O + Phosphoribosyl-ATP => PPi + 2 H+ + Phosphoribosyl-AMP  (cytosol)
   Genes: DNPFAC_19435

5. 1-(5-phospho-D-ribosyl)-AMP 1,6-hydrolase, EC 3.5.4.19
   H2O + Phosphoribosyl-AMP <=> phosphoribosylformiminoaicar-phosphate  (cytosol)
   Genes: DNPFAC_19435

6. N-(5'-Phospho-D-ribosylformimino)-5-amino-1- (5''-phospho-D-ribosyl)-4-imidazolecarboxamide ketol-isomerase, EC 5.3.1.16
   H+ + phosphoribosylformiminoaicar-phosphate <=> phosphoribulosylformimino-AICAR-phosphate  (cytosol)
   Genes: DNPFAC_19445

7. Imidazole-glycerol-3-phosphate synthase, EC 2.4.2.-, 4.1.3.-, 4.3.2.10
   L-Glutamine + phosphoribulosylformimino-AICAR-phosphate => L-Glutamate + 2 H+ + D-erythro-imidazol-glycerol-phosphate + AICAR  (cytosol)
   Genes: DNPFAC_19450 and DNPFAC_19440 and DNPFAC_19440

8. D-erythro-1-(Imidazol-4-yl)glycerol 3-phosphate hydro-lyase, EC 4.2.1.19
   D-erythro-imidazol-glycerol-phosphate => H2O + imidazole acetol-phosphate  (cytosol)
   Genes: DNPFAC_20120

9. L-Histidinol-phosphate phosphohydrolase, EC 3.1.3.15
   H2O + L-histidinol-phosphate => Phosphate + L-Histidinol  (cytosol)
   Genes: DNPFAC_08840 or DNPFAC_11920 or DNPFAC_20120

10. L-Histidinol:NAD+ oxidoreductase, EC 1.1.1.23
   NAD + L-Histidinol <=> NADH + H+ + L-Histidinal  (cytosol)
   Genes: DNPFAC_20130

11. L-Histidinal:NAD+ oxidoreductase, EC 1.1.1.23
   H2O + NAD + L-Histidinal => NADH + 2 H+ + L-Histidine  (cytosol)
   Genes: DNPFAC_20130

12. L-histidine ammonia-lyase (urocanate-forming), EC 4.3.1.3
   L-Histidine => NH3 + Urocanate  (cytosol)
   Genes: DNPFAC_01890

13. 4,5-Dihydro-4-oxo-5-imidazolepropanoate hydro-lyase, EC 4.2.1.49
   H+ + 4-Imidazolone-5-propanoate <=> H2O + Urocanate  (cytosol)
   Genes: DNPFAC_01910

14. L-histidine carboxy-lyase (histamine-forming), EC 4.1.1.22, 4.1.1.28
   H+ + L-Histidine => CO2 + Histamine  (cytosol)
   Genes: DNPFAC_11460 and DNPFAC_11460

15. 4-imidazolone-5-propanoate amidohydrolase, EC 3.5.2.7
   H2O + H+ + 4-Imidazolone-5-propanoate => N-Formimino-L-glutamate  (cytosol)
   Genes: DNPFAC_01900

16. Imidazole acetaldehyde:NAD+ oxidoreductase, EC 1.2.1.3
   H2O + NAD + Imidazole acetaldehyde => NADH + 2 H+ + 4-Imidazoleacetate  (cytosol)
   Genes: DNPFAC_05860